Dioxin degradation in Salmonella paratyphi B (strain ATCC BAA-1250 / SPB7)
Subsystem of Path2Models BMID000000142156, a genome-scale metabolic model of Salmonella paratyphi B (strain ATCC BAA-1250 / SPB7). It holds 3 reactions and 7 genes.
The model assigns no subsystems; reactions are grouped by the KEGG pathway of their KEGG reaction, so a group may be only a fragment of its pathway. Arrows are two-way because the pipeline did not curate directions.

reaction | equation | compartment | EC | gene rule | PMID
acetaldehyde:NAD+ oxidoreductase (CoA-acetylating) | H(+) + NADH(2-) + acetyl-CoA(4-) <-> CoA + acetaldehyde + NAD(+) | intracellular | 1.2.1.10 | SPAB_00490 or SPAB_01493 or SPAB_02687 or MetaCyc_GH9O_1491_MONOMER | -
salicylate,NADH:oxygen oxidoreductase (1-hydroxylating, decarboxylating) | 2 H(+) + NADH(2-) + salicylate + dioxygen <-> CO(2) + catechol + H2O + NAD(+) | intracellular | 1.14.13.1 | SPAB_00841 or MetaCyc_GH9O_839_MONOMER | -
4-Oxalocrotonate carboxy-lyase | H(+) + (3E)-2-oxohex-3-enedioate <-> CO(2) + 2-Hydroxy-2,4-pentadienoate | intracellular | 4.1.1.77 | MetaCyc_GH9O_2444_MONOMER | -

Genes: SPAB_00490, SPAB_01493, SPAB_02687, MetaCyc_GH9O_1491_MONOMER, SPAB_00841, MetaCyc_GH9O_839_MONOMER, MetaCyc_GH9O_2444_MONOMER